SRR9274983.asm1 (Gibbons-Lab/2021_microbiome_course_data): Reactions with no subsystem
Organism: an organism or community that the file does not name
47 reactions and 29 genes.

reaction | equation | compartment | EC | gene rule | PMID
Aryl alcohol dehydrogenase | NADH + Phenylacetaldehyde <=> NAD+ + Phenylethyl alcohol | cytosol | - | k141_149_32 | -
Phosphomethylpyrimidine synthase | 5-amino-1-(5-phospho-D-ribosyl)imidazole + S-Adenosyl-L-methionine => 4-Amino-2-methyl-5-phosphomethylpyrimidine + Carbon monoxide + 5'-Deoxyadenosine + Formate + H+ + L-Methionine | cytosol | - | k141_53_72 | -
4-amino-5-hydroxymethyl-2-methylpyrimidine 5-phosphotransferase (ATP) | 4-Amino-2-methyl-5-phosphomethylpyrimidine + ATP => 2-Methyl-4-amino-5-hydroxymethylpyrimidine diphosphate + ADP + H+ | cytosol | - | - | -
Biomass reaction | 0.000223 10-Formyltetrahydrofolate + 0.513689 L-Alanine + 0.000223 S-Adenosyl-L-methionine + 0.295792 L-Arginine + 0.241055 L-Asparagine + 0.241055 L-Aspartate + 54.1248 ATP + 0.005205 Calcium + 0.005205 Chloride + 0.000576 CoA + 0.0001 Co2+ + 0.133508 CTP + 0.000709 Copper + 0.09158 L-Cysteine + 0.026166 DATP + 0.027017 DCTP + 0.027017 DGTP + 0.026166 DTTP + 0.000223 FAD + 0.006715 Fe2+ + 0.007808 Iron (Fe3+) + 0.26316 L-Glutamine + 0.26316 L-Glutamate + 0.612638 Glycine + 0.215096 GTP + 48.6015 H2O + 0.094738 L-Histidine + 0.290529 L-Isoleucine + 0.195193 Potassium + 0.450531 L-Leucine + 0.343161 L-Lysine + 0.153686 L-Methionine + 0.008675 Magnesium + 0.000223 5,10-Methylenetetrahydrofolate + 0.000691 Manganese + 0.0001 Menaquinol 8 + 0.001831 NAD+ + 0.000447 NADP+ + 0.185265 L-Phenylalanine + 0.221055 L-Proline + 0.000223 Pyridoxal 5'-phosphate + 0.000223 Riboflavin C17H20N4O6 + 0.215792 L-Serine + 0.004338 Sulfate + 0.000223 5,6,7,8-Tetrahydrofolate + 0.000223 Thiamine diphosphate + 0.253687 L-Threonine + 0.056843 L-Tryptophan + 0.137896 L-Tyrosine + 0.1 Undecaprenyl-diphospho-N-acetylmuramoyl-(N-acetylglucosamine)-L-ala-D-glu-meso-2,6-diaminopimeloyl-D-ala-D-ala + 0.144104 UTP + 0.423162 L-Valine + 0.000341 Zinc => 53.95 ADP + 53.95 H+ + 53.9457 Phosphate + 0.773903 Diphosphate | cytosol | - | - | -
Phosphoribosylaminoimidazole carboxylase | 5-amino-1-(5-phospho-D-ribosyl)imidazole + ATP + CO2 + H2O => 5-Carboxyamino-1-(5-phospho-D-ribosyl)imidazole + ADP + 2 H+ + Phosphate | cytosol | - | k141_81_31 | -
Phosphoribosylaminoimidazole carboxymutase | 5-Carboxyamino-1-(5-phospho-D-ribosyl)imidazole => 5-amino-1-(5-phospho-D-ribosyl)imidazole-4-carboxylate | cytosol | - | k141_81_32 | -
Alcohol dehydrogenase  forward rxn  ethanol   acetaldehyde | Ethanol + Pyrroloquinoline-quinone => Acetaldehyde + Reduced pyrroloquinoline-quinone | periplasm | - | - | -
Anthranilate synthase (NH3) | Chorismate + Ammonia => Anthranilate + H2O + Pyruvate | cytosol | - | k141_64_35 and k141_70_9 | -
Pyruvate acetaldehydetransferase (decarboxylating) | 2 H+ + Pyruvate + Thiamine diphosphate => 2-(alpha-Hydroxyethyl)thiamine diphosphate + CO2 | cytosol | - | k141_158_14 and k141_158_15 | -
2-aceto-2-hydroxybutanoate synthase | 2-(alpha-Hydroxyethyl)thiamine diphosphate + 2-Oxobutanoate => (S)-2-Aceto-2-hydroxybutanoate + H+ + Thiamine diphosphate | cytosol | - | k141_158_14 and k141_158_15 | -
PDC | 2-(alpha-Hydroxyethyl)thiamine diphosphate <=> Acetaldehyde + Thiamine diphosphate | cytosol | - | - | -
Acetolactate synthase | 2-(alpha-Hydroxyethyl)thiamine diphosphate + Pyruvate => (S)-2-Acetolactate + H+ + Thiamine diphosphate | cytosol | - | k141_158_14 and k141_158_15 | -
L-asparaginase | L-Asparagine + H2O => L-Aspartate + H+ + Ammonia | cytosol | - | k141_46_17 | -
L-aspartate oxidase (deaminating; oxaloacetate) | L-Aspartate + H2O + O2 => Hydrogen peroxide + H+ + Ammonia + Oxaloacetate | cytosol | - | k141_76_52 | -
Creatinine amidohydrolase | Creatinine + H2O => Creatine cytosol | cytosol | 3.5.2.10 | k141_134_6 | -
CTP synthase (NH3) | ATP + Ammonia + UTP => ADP + CTP + H+ + Phosphate | cytosol | - | k141_132_45 | -
Cysteine lyase (nadph) | L-Cysteine + H+ + NADPH => L-Alanine + Hydrogen sulfide + NADP+ | cytosol | - | k141_132_50 | -
FGFT | N2-Formyl-N1-(5-phospho-D-ribosyl)glycinamide + 2 H+ + 5,6,7,8-Tetrahydrofolate => N1-(5-Phospho-D-ribosyl)glycinamide + H2O + 5,10-Methenyltetrahydrofolate | cytosol | - | k141_81_6 | -
Flavodoxin reductase (NADPH) | Flavodoxin (oxidized) - obsolete + H+ + NADPH => Flavodoxin (reduced) - obsolete + NADP+ | cytosol | 1.19.1.1 | - | -
Aldose 1 epimerase | D-Galactose <=> Alpha D galactose | cytosol | - | - | -
Galactokinase | Alpha D galactose + ATP => ADP + Alpha-D-Galactose 1-phosphate + H+ | cytosol | - | k141_120_21 | -
Glutamine synthetase | ATP + L-Glutamate + Ammonia => ADP + L-Glutamine + Phosphate | cytosol | - | k141_54_11 | -
Glutamyl tRNA synthetase | ATP + L-Glutamate + TRNA (Glu) => AMP + L-Glutamyl-tRNA(Glu) + Diphosphate | cytosol | - | k141_36_2 | -
Glycine oxidase | Glycine + H2O + O2 => Glyoxylate + Hydrogen peroxide + H+ + Ammonia | cytosol | - | k141_54_32 | -
Glutaredoxin reductase | Glutaredoxin (oxidized) + 2 Reduced glutathione => Glutaredoxin (reduced) + Oxidized glutathione | cytosol | 1.8.4.2 | - | -
Carboxylic acid dissociation | H+ + Bicarbonate <=> Carbonic acid | cytosol | - | none (spontaneous) | -
Histidinol dehydrogenase | L-Histidinol + NAD+ => 2 H+ + L-Histidinal + NADH | cytosol | - | k141_4_37 | -
Histidinal dehydrogenase | H2O + L-Histidinal + NAD+ => H+ + L-Histidine + NADH | cytosol | - | k141_4_37 | -
Hydroxymethylbilane synthase | H2O + 4 Porphobilinogen => 4 H+ + Hydroxymethylbilane + 4 Ammonia | cytosol | - | - | -
2C-methyl-D-erythritol 2,4 cyclodiphosphate dehydratase (FRDX) | 2-C-methyl-D-erythritol 2,4-cyclodiphosphate + 2 Reduced ferredoxin + H+ => 2 Oxidized ferredoxin + 1-hydroxy-2-methyl-2-(E)-butenyl 4-diphosphate + H2O | cytosol | - | k141_53_55 | -
NADH peroxidase | Hydrogen peroxide + H+ + NADH => 2 H2O + NAD+ | cytosol | 1.11.1.1 | k141_116_25 or k141_64_12 or (k141_64_12 and k141_64_13) | -
NADH oxidase | H+ + NADH + O2 => Hydrogen peroxide + NAD+ | cytosol | 1.6.3.1, 1.6.3.3 | k141_116_25 | -
Prenyl transferase | Farnesyl diphosphate + 4 Isopentenyl diphosphate => All-trans-Heptaprenyl diphosphate + 4 Diphosphate | cytosol | - | k141_171_2 | -
L-threonine deaminase | L-Threonine => 2-Oxobutanoate + H+ + Ammonia | cytosol | - | k141_27_2 | -
Tryptophan synthase | C'-(3-Indolyl)-glycerol 3-phosphate => Glyceraldehyde 3-phosphate + Indole | cytosol | - | k141_96_45 and k141_96_46 | -
Tryptophan synthase | Indole + L-Serine <=> H2O + L-Tryptophan | cytosol | - | k141_96_45 and k141_96_46 | -
Aromatic amino acid aminotransferase phenylalanine | Indolepyruvate + L-Phenylalanine <=> Phenylpyruvate + L-Tryptophan | cytosol | - | k141_112_51 | -
Aromatic amino acid aminotransferase phenylalanine | 4-Methyl-2-oxopentanoate + L-Phenylalanine <=> L-Leucine + Phenylpyruvate | cytosol | - | k141_112_51 | -
Aromatic amino acid aminotransferase tryptophan | 4-Methyl-2-oxopentanoate + L-Tryptophan <=> Indolepyruvate + L-Leucine | cytosol | - | k141_112_51 | -
Aromatic amino acid aminotransferase tryptophan | (S)-3-Methyl-2-oxopentanoate + L-Tryptophan <=> L-Isoleucine + Indolepyruvate | cytosol | - | k141_112_51 | -
Aromatic amino acid aminotransferase phenylalanine | (S)-3-Methyl-2-oxopentanoate + L-Phenylalanine <=> L-Isoleucine + Phenylpyruvate | cytosol | - | k141_112_51 | -
Aromatic amino acid aminotransferase tyrosine | (S)-3-Methyl-2-oxopentanoate + L-Tyrosine <=> 3-(4-Hydroxyphenyl)pyruvate + L-Isoleucine | cytosol | - | k141_112_51 | -
Aromatic amino acid aminotransferase tyrosine | 4-Methyl-2-oxopentanoate + L-Tyrosine <=> 3-(4-Hydroxyphenyl)pyruvate + L-Leucine | cytosol | - | k141_112_51 | -
Aromatic amino acid aminotransferase tyrosine | Phenylpyruvate + L-Tyrosine <=> 3-(4-Hydroxyphenyl)pyruvate + L-Phenylalanine | cytosol | - | k141_112_51 | -
Aromatic amino acid aminotransferase tyrosine | Indolepyruvate + L-Tyrosine <=> 3-(4-Hydroxyphenyl)pyruvate + L-Tryptophan | cytosol | - | k141_112_51 | -
L-phenylalanine oxidoreductase (decarboxylating) | O2 + L-Phenylalanine => CO2 + H2O + 2 Phenylacetamide | cytosol | - | - | -
Amidase | H2O + 2 Phenylacetamide => H+ + Ammonia + Phenylacetic acid | cytosol | - | k141_117_10 | -

Genes: k141_149_32, k141_158_14, k141_158_15, k141_53_72, k141_81_31, k141_81_32, k141_117_10, k141_64_35, k141_70_9, k141_46_17, k141_76_52, k141_134_6, k141_132_45, k141_132_50, k141_81_6, k141_120_21, k141_54_11, k141_36_2, k141_54_32, k141_4_37, k141_53_55, k141_116_25, k141_64_12, k141_64_13, k141_171_2, k141_27_2, k141_96_45, k141_96_46, k141_112_51